# Biosynthesis of secondary metabolites - Delftia sp. UGAL515B_04
KEGG pathway delu01110
Organism: Delftia sp. UGAL515B_04 (Prokaryotes > Bacteria > Betaproteobacteria > Delftia)
Genes are placed on KEGG's reference pathway by orthology. The organism may not use every step.
Only part of this genome's gene assignments is listed here.
Class: Pathway map

Glyoxylate cycle (module M00012, complete in this genome):
1) Acetyl-CoA + Oxaloacetate <=> Citrate. Citrate + CoA <=> Acetyl-CoA + H2O + Oxaloacetate (R00351, EC 2.3.3.5). Catalysed by 2-methylcitrate synthase: prpC (OK021_09940).
2) Citrate <=> cis-Aconitate. Citrate <=> cis-Aconitate + H2O (R01325, EC 4.2.1.3). Catalysed by aconitate hydratase 2 / 2-methylisocitrate dehydratase: acnB (OK021_26380).
3) cis-Aconitate <=> Isocitrate. Isocitrate <=> cis-Aconitate + H2O (R01900, EC 4.2.1.3). Catalysed by aconitate hydratase 2 / 2-methylisocitrate dehydratase: acnB.
4) Isocitrate <=> Glyoxylate. Isocitrate <=> Succinate + Glyoxylate (R00479, EC 4.1.3.1). Catalysed by isocitrate/methylisocitrate lyase: aceA (OK021_16685).
5) Acetyl-CoA + Glyoxylate => (S)-Malate. Reaction R00472 or R00473 then R10612.
6) (S)-Malate <=> Oxaloacetate. Reaction R00342.

Cysteine biosynthesis, serine => cysteine (module M00021, complete in this genome):
1) L-Serine <=> O-Acetyl-L-serine. L-Serine + Acetyl-CoA <=> O-Acetyl-L-serine + CoA (R00586, EC 2.3.1.30). Catalysed by serine O-acetyltransferase: cysE (OK021_27055).
2) O-Acetyl-L-serine + Hydrogen sulfide <=> L-Cysteine. O-Acetyl-L-serine + Hydrogen sulfide <=> L-Cysteine + Acetate (R00897, EC 2.5.1.47). Catalysed by cysteine synthase: cysK (OK021_00970).

Heme biosynthesis, plants and bacteria, glutamate => heme (module M00121, partly present):
1) L-Glutamate <=> L-Glutamyl-tRNA(Glu). tRNA(Glu) + L-Glutamate + ATP <=> L-Glutamyl-tRNA(Glu) + Diphosphate + AMP (R05578, EC 6.1.1.17). Catalysed by glutamyl-tRNA synthetase: gltX (OK021_15820).
2) L-Glutamyl-tRNA(Glu) <=> (S)-4-Amino-5-oxopentanoate. L-Glutamyl-tRNA(Glu) + NADPH + H+ <=> (S)-4-Amino-5-oxopentanoate + tRNA(Glu) + NADP+ (R04109, EC 1.2.1.70). Catalysed by glutamyl-tRNA reductase: hemA (OK021_11915).
3) (S)-4-Amino-5-oxopentanoate <=> 5-Aminolevulinate. Reaction R02272.
4) 5-Aminolevulinate <=> Porphobilinogen. 2 5-Aminolevulinate <=> Porphobilinogen + 2 H2O (R00036, EC 4.2.1.24). Catalysed by porphobilinogen synthase: hemB (OK021_07865).
5) Porphobilinogen <=> Hydroxymethylbilane. 4 Porphobilinogen + H2O <=> Hydroxymethylbilane + 4 Ammonia (R00084, EC 2.5.1.61). Catalysed by hydroxymethylbilane synthase: hemC (OK021_27435).
6) Hydroxymethylbilane <=> Uroporphyrinogen III. Reaction R03165.
7) Uroporphyrinogen III <=> Coproporphyrinogen III. Uroporphyrinogen III <=> Coproporphyrinogen III + 4 CO2 (R03197, EC 4.1.1.37). Catalysed by uroporphyrinogen decarboxylase: hemE (OK021_08490).
8) Coproporphyrinogen III <=> Protoporphyrinogen IX. Coproporphyrinogen III + Oxygen <=> Protoporphyrinogen IX + 2 CO2 + 2 H2O (R03220, EC 1.3.3.3). Catalysed by coproporphyrinogen III oxidase: hemF (OK021_21495). Alternatively: Coproporphyrinogen III + 2 S-Adenosyl-L-methionine <=> Protoporphyrinogen IX + 2 CO2 + 2 L-Methionine + 2 5'-Deoxyadenosine (R06895, EC 1.3.98.3). Catalysed by oxygen-independent coproporphyrinogen III oxidase: hemN (OK021_25140).
9) Protoporphyrinogen IX => Protoporphyrin. Reaction R03222 or R09489 or R12605.
10) Protoporphyrin <=> Heme. Reaction R00310.

Ornithine-ammonia cycle (module M00978, partly present):
1) Ammonia <=> L-Glutamine. Reaction R00253.
2) L-Glutamine <=> Carbamoyl phosphate. 2 ATP + L-Glutamine + HCO3- + H2O <=> 2 ADP + Orthophosphate + L-Glutamate + Carbamoyl phosphate (R00575, EC 6.3.5.5). Catalysed by carbamoyl-phosphate synthase large subunit: carB (OK021_14955); carbamoyl-phosphate synthase small subunit: carA (OK021_14950).
3) Carbamoyl phosphate <=> L-Citrulline. Carbamoyl phosphate + L-Ornithine <=> Orthophosphate + L-Citrulline (R01398, EC 2.1.3.3). Catalysed by ornithine carbamoyltransferase: argF (OK021_27700).
4) L-Citrulline <=> N-(L-Arginino)succinate. ATP + L-Citrulline + L-Aspartate <=> AMP + Diphosphate + N-(L-Arginino)succinate (R01954, EC 6.3.4.5). Catalysed by argininosuccinate synthase: argG (OK021_15775).
5) N-(L-Arginino)succinate <=> L-Arginine. N-(L-Arginino)succinate <=> Fumarate + L-Arginine (R01086, EC 4.3.2.1). Catalysed by argininosuccinate lyase: argH (OK021_12740).
6) L-Arginine <=> CO2 + Ammonia. Reaction R13308.

Further reactions:
* Pyruvate <=> (S)-2-Acetolactate. (S)-2-Acetolactate + CO2 <=> 2 Pyruvate (R00226, EC 2.2.1.6). Catalysed by acetolactate synthase I/III small subunit: ilvN (OK021_15285).
* (S)-2-Acetolactate <=> 3-Hydroxy-3-methyl-2-oxobutanoic acid (R05071, EC 1.1.1.86). Catalysed by ketol-acid reductoisomerase: ilvC (OK021_15290).
* 3-Hydroxy-3-methyl-2-oxobutanoic acid <=> (R)-2,3-Dihydroxy-3-methylbutanoate. (R)-2,3-Dihydroxy-3-methylbutanoate + NADP+ <=> 3-Hydroxy-3-methyl-2-oxobutanoic acid + NADPH + H+ (R04440, EC 1.1.1.86). Catalysed by ketol-acid reductoisomerase: ilvC.
* 2-Oxobutanoate <=> (S)-2-Aceto-2-hydroxybutanoate. Pyruvate + 2-Oxobutanoate <=> (S)-2-Aceto-2-hydroxybutanoate + CO2 (R08648, EC 2.2.1.6). Catalysed by acetolactate synthase I/III small subunit: ilvN.
* (S)-2-Aceto-2-hydroxybutanoate <=> (R)-3-Hydroxy-3-methyl-2-oxopentanoate (R05069, EC 1.1.1.86). Catalysed by ketol-acid reductoisomerase: ilvC.
* (R)-3-Hydroxy-3-methyl-2-oxopentanoate <=> (R)-2,3-Dihydroxy-3-methylpentanoate. (R)-2,3-Dihydroxy-3-methylpentanoate + NADP+ <=> (R)-3-Hydroxy-3-methyl-2-oxopentanoate + NADPH + H+ (R05068, EC 1.1.1.86). Catalysed by ketol-acid reductoisomerase: ilvC.
* L-Histidinol <=> L-Histidinal. L-Histidinol + NAD+ <=> L-Histidinal + NADH + H+ (R03012, EC 1.1.1.23). Catalysed by histidinol dehydrogenase: hisD (OK021_11630).
* L-Histidinal <=> L-Histidine. L-Histidinal + H2O + NAD+ <=> L-Histidine + NADH + H+ (R01163, EC 1.1.1.23). Catalysed by histidinol dehydrogenase: hisD.
* Hydroxypyruvate <=> D-Glycerate. D-Glycerate + NAD+ <=> Hydroxypyruvate + NADH + H+ (R01388, EC 1.1.1.81). Catalysed by glyoxylate/hydroxypyruvate/2-ketogluconate reductase: OK021_16055.
* Hydroxypyruvate <=> D-Glycerate. D-Glycerate + NADP+ <=> Hydroxypyruvate + NADPH + H+ (R01392, EC 1.1.1.79, 1.1.1.81). Catalysed by glyoxylate/hydroxypyruvate/2-ketogluconate reductase: OK021_16055.
* Glycine <=> Ammonia. Glycine + Tetrahydrofolate + NAD+ <=> 5,10-Methylenetetrahydrofolate + Ammonia + CO2 + NADH + H+ (R01221, EC 1.4.1.27). Catalysed by dihydrolipoyl dehydrogenase: lpdA (OK021_19450), lpdA (OK021_21635); glycine cleavage system T protein (aminomethyltransferase): gcvT (OK021_17975).
* GTP <=> 2,5-Diamino-6-(5-phospho-D-ribosylamino)pyrimidin-4(3H)-one. GTP + 4 H2O <=> Formate + 2,5-Diamino-6-(5-phospho-D-ribosylamino)pyrimidin-4(3H)-one + 2 Orthophosphate (R00425, EC 3.5.4.25). Catalysed by 3,4-dihydroxy 2-butanone 4-phosphate synthase / GTP cyclohydrolase II: ribBA (OK021_26210).
* D-Ribulose 5-phosphate <=> L-3,4-Dihydroxybutan-2-one 4-phosphate. D-Ribulose 5-phosphate <=> L-3,4-Dihydroxybutan-2-one 4-phosphate + Formate (R07281, EC 4.1.99.12). Catalysed by 3,4-dihydroxy 2-butanone 4-phosphate synthase / GTP cyclohydrolase II: ribBA.
* 2-Polyprenyl-6-hydroxyphenol <=> 2-Polyprenyl-6-methoxyphenol. 2-Polyprenyl-6-hydroxyphenol + S-Adenosyl-L-methionine <=> 2-Polyprenyl-6-methoxyphenol + S-Adenosyl-L-homocysteine (R08769, EC 2.1.1.222). Catalysed by 2-polyprenyl-6-hydroxyphenyl methylase / 3-demethylubiquinone-9 3-methyltransferase: ubiG (OK021_16160).
* 3-Demethylubiquinol <=> Ubiquinol. S-Adenosyl-L-methionine + 3-Demethylubiquinol <=> S-Adenosyl-L-homocysteine + Ubiquinol (R12657, EC 2.1.1.64). Catalysed by 2-polyprenyl-6-hydroxyphenyl methylase / 3-demethylubiquinone-9 3-methyltransferase: ubiG.
* 1-Deoxy-D-xylulose 5-phosphate <=> 2-C-Methyl-D-erythritol 4-phosphate. 2-C-Methyl-D-erythritol 4-phosphate + NADP+ <=> 1-Deoxy-D-xylulose 5-phosphate + NADPH + H+ (R05688, EC 1.1.1.267). Catalysed by 1-deoxy-D-xylulose-5-phosphate reductoisomerase: ispC (OK021_14900).
* 2-C-Methyl-D-erythritol 2,4-cyclodiphosphate <=> 1-Hydroxy-2-methyl-2-butenyl 4-diphosphate. 2-C-Methyl-D-erythritol 2,4-cyclodiphosphate + 2 Reduced ferredoxin <=> 1-Hydroxy-2-methyl-2-butenyl 4-diphosphate + H2O + 2 Oxidized ferredoxin (R08689, EC 1.17.7.1). Catalysed by (E)-4-hydroxy-3-methylbut-2-enyl-diphosphate synthase: ispG (OK021_14510).
* 2-C-Methyl-D-erythritol 2,4-cyclodiphosphate <=> 1-Hydroxy-2-methyl-2-butenyl 4-diphosphate. 1-Hydroxy-2-methyl-2-butenyl 4-diphosphate + H2O + Oxidized flavodoxin <=> 2-C-Methyl-D-erythritol 2,4-cyclodiphosphate + Reduced flavodoxin (R10859, EC 1.17.7.3). Catalysed by (E)-4-hydroxy-3-methylbut-2-enyl-diphosphate synthase: ispG.
* Anthraniloyl-CoA <=> 2-Methylquinolin-4-ol. Anthraniloyl-CoA + 2 Malonyl-CoA <=> 2-Methylquinolin-4-ol + 3 CO2 + 3 CoA (R12049, EC 2.3.1.-). Catalysed by acyl carrier protein: acpP (OK021_13060).
* L-Methionine <=> S-Adenosyl-L-methionine. Orthophosphate + Diphosphate + S-Adenosyl-L-methionine <=> ATP + L-Methionine + H2O (R00177, EC 2.5.1.6). Catalysed by S-adenosylmethionine synthetase: metK (OK021_11235).
* 4-Phospho-L-aspartate <=> L-Aspartate 4-semialdehyde. L-Aspartate 4-semialdehyde + Orthophosphate + NADP+ <=> 4-Phospho-L-aspartate + NADPH + H+ (R02291, EC 1.2.1.11). Catalysed by aspartate-semialdehyde dehydrogenase: asd (OK021_13210).
* (2S,4S)-4-Hydroxy-2,3,4,5-tetrahydrodipicolinate <=> 2,3,4,5-Tetrahydrodipicolinate. 2,3,4,5-Tetrahydrodipicolinate + NAD+ + H2O <=> (2S,4S)-4-Hydroxy-2,3,4,5-tetrahydrodipicolinate + NADH + H+ (R04198, EC 1.17.1.8). Catalysed by 4-hydroxy-tetrahydrodipicolinate reductase: dapB (OK021_05345).
* (2S,4S)-4-Hydroxy-2,3,4,5-tetrahydrodipicolinate <=> 2,3,4,5-Tetrahydrodipicolinate. 2,3,4,5-Tetrahydrodipicolinate + NADP+ + H2O <=> (2S,4S)-4-Hydroxy-2,3,4,5-tetrahydrodipicolinate + NADPH + H+ (R04199, EC 1.17.1.8). Catalysed by 4-hydroxy-tetrahydrodipicolinate reductase: dapB.
* LL-2,6-Diaminoheptanedioate <=> meso-2,6-Diaminoheptanedioate (R02735, EC 5.1.1.7). Catalysed by diaminopimelate epimerase: dapF (OK021_00910).
* 2-Dehydro-3-deoxy-D-arabino-heptonate 7-phosphate <=> 3-Dehydroquinate. 2-Dehydro-3-deoxy-D-arabino-heptonate 7-phosphate <=> 3-Dehydroquinate + Orthophosphate (R03083, EC 4.2.3.4). Catalysed by 3-dehydroquinate synthase: aroB (OK021_11390).
* 3-Dehydroquinate <=> 3-Dehydroshikimate. 3-Dehydroquinate <=> 3-Dehydroshikimate + H2O (R03084, EC 4.2.1.10). Catalysed by 3-dehydroquinate dehydratase II: aroQ (OK021_26085).
* Chorismate <=> Anthranilate. Chorismate + Ammonia <=> Anthranilate + Pyruvate + H2O (R00985, EC 4.1.3.27). Catalysed by anthranilate synthase component I: trpE (OK021_04755).
* Chorismate <=> Anthranilate. Chorismate + L-Glutamine <=> Anthranilate + Pyruvate + L-Glutamate (R00986, EC 4.1.3.27). Catalysed by anthranilate synthase component I: trpE.
* dTDP-glucose <=> dTDP-4-oxo-6-deoxy-D-glucose. dTDP-glucose <=> dTDP-4-oxo-6-deoxy-D-glucose + H2O (R06513, EC 4.2.1.46). Catalysed by dTDP-glucose 4,6-dehydratase: rfbB (OK021_02045).
* Chorismate <=> Prephenate (R01715, EC 5.4.99.5). Catalysed by chorismate mutase / prephenate dehydratase: pheA (OK021_16140).
* Prephenate <=> Phenylpyruvate. Prephenate <=> Phenylpyruvate + H2O + CO2 (R01373, EC 4.2.1.51). Catalysed by chorismate mutase / prephenate dehydratase: pheA.
* alpha-Isopropylmalate <=> 2-Isopropylmaleate. alpha-Isopropylmalate <=> 2-Isopropylmaleate + H2O (R03968, EC 4.2.1.33). Catalysed by 3-isopropylmalate/(R)-2-methylmalate dehydratase small subunit: leuD (OK021_13220).
* (2R,3S)-3-Isopropylmalate <=> 2-Isopropylmaleate. (2R,3S)-3-Isopropylmalate <=> 2-Isopropylmaleate + H2O (R04001, EC 4.2.1.33). Catalysed by 3-isopropylmalate/(R)-2-methylmalate dehydratase small subunit: leuD.
* (2R,3S)-3-Isopropylmalate <=> (2S)-2-Isopropyl-3-oxosuccinate. (2R,3S)-3-Isopropylmalate + NAD+ <=> (2S)-2-Isopropyl-3-oxosuccinate + NADH + H+ (R04426, EC 1.1.1.85). Catalysed by 3-isopropylmalate dehydrogenase: leuB (OK021_13215).
* L-Arogenate <=> L-Phenylalanine. L-Arogenate <=> L-Phenylalanine + H2O + CO2 (R00691, EC 4.2.1.51). Catalysed by chorismate mutase / prephenate dehydratase: pheA.
* L-Glutamate + L-Cysteine => gamma-L-Glutamyl-L-cysteine. ATP + L-Glutamate + L-Cysteine <=> ADP + Orthophosphate + gamma-L-Glutamyl-L-cysteine (R00894, EC 6.3.2.2). Catalysed by glutamate---cysteine ligase: gshA (OK021_05290), gshA (OK021_26190).
* Acetyl-CoA <=> Malonyl-CoA. ATP + Acetyl-CoA + HCO3- <=> ADP + Orthophosphate + Malonyl-CoA (R00742, EC 6.4.1.2). Catalysed by acetyl-CoA carboxylase, biotin carboxylase subunit: accC (OK021_00695); acetyl-CoA carboxylase carboxyl transferase subunit beta: accD (OK021_13180).
* Acetate <=> Acetyl-CoA. ATP + Acetate + CoA <=> AMP + Diphosphate + Acetyl-CoA (R00235, EC 6.2.1.1). Catalysed by acetyl-CoA synthetase: acs (OK021_25295).
* Malonyl-CoA <=> Dodecanoyl-[acyl-carrier protein]. Malonyl-CoA + Acetyl-CoA <=> Dodecanoyl-[acyl-carrier protein] (R11671). Catalysed by enoyl-[acyl-carrier protein] reductase I: fabI (OK021_24155).
* Pyruvate <=> Phosphoenolpyruvate. ATP + Pyruvate <=> ADP + Phosphoenolpyruvate (R00200, EC 2.7.1.40). Catalysed by pyruvate kinase: pyk (OK021_03855).
* Pyruvate <=> Acetyl-CoA. Pyruvate + CoA + NAD+ <=> Acetyl-CoA + CO2 + NADH + H+ (R00209, EC 1.2.1.104). Catalysed by pyruvate dehydrogenase E1 component: aceE (OK021_19440); dihydrolipoyl dehydrogenase: lpdA; pyruvate dehydrogenase E2 component (dihydrolipoyllysine-residue acetyltransferase): aceF (OK021_19445).
* L-Valine <=> 3-Methyl-2-oxobutanoic acid. L-Valine + Pyruvate <=> 3-Methyl-2-oxobutanoic acid + L-Alanine (R01215, EC 2.6.1.66). Catalysed by alanine-synthesizing transaminase: OK021_13305.
* 2-Oxoglutarate <=> Succinyl-CoA. 2-Oxoglutarate + CoA + NAD+ <=> Succinyl-CoA + CO2 + NADH + H+ (R08549, EC 1.2.1.105). Catalysed by dihydrolipoyl dehydrogenase: lpdA; 2-oxoglutarate dehydrogenase E2 component (dihydrolipoamide succinyltransferase): odhB (OK021_21640).
* L-Glutamate <=> L-Glutamyl 5-phosphate. ATP + L-Glutamate <=> ADP + L-Glutamyl 5-phosphate (R00239, EC 2.7.2.11). Catalysed by glutamate 5-kinase: proB (OK021_11875).
* L-Glutamate <=> N-Acetyl-L-glutamate. Acetyl-CoA + L-Glutamate <=> CoA + N-Acetyl-L-glutamate (R00259, EC 2.3.1.1). Catalysed by amino-acid N-acetyltransferase: argA (OK021_16915).
* N-Acetyl-L-glutamate <=> N-Acetyl-L-glutamate 5-phosphate. ATP + N-Acetyl-L-glutamate <=> ADP + N-Acetyl-L-glutamate 5-phosphate (R02649, EC 2.7.2.8). Catalysed by acetylglutamate kinase: argB (OK021_01805).
* Uroporphyrinogen I <=> Coproporphyrinogen I. Uroporphyrinogen I <=> Coproporphyrinogen I + 4 CO2 (R04972, EC 4.1.1.37). Catalysed by uroporphyrinogen decarboxylase: hemE.
* Heme <=> Heme O. Heme + H2O + trans,trans-Farnesyl diphosphate <=> Heme O + Diphosphate (R07411, EC 2.5.1.141). Catalysed by heme o synthase: cyoE (OK021_18975).
* L-Serine <=> O-Phospho-L-serine. O-Phospho-L-serine + H2O <=> L-Serine + Orthophosphate (R00582, EC 3.1.3.3). Catalysed by phosphoserine phosphatase: serB (OK021_24765).
* O-Phospho-L-serine <=> 3-Phosphonooxypyruvate. O-Phospho-L-serine + 2-Oxoglutarate <=> 3-Phosphonooxypyruvate + L-Glutamate (R04173, EC 2.6.1.52). Catalysed by phosphoserine aminotransferase: serC (OK021_16145).
* 2-Phospho-D-glycerate <=> 3-Phospho-D-glycerate (R01518, EC 5.4.2.11). Catalysed by 2,3-bisphosphoglycerate-dependent phosphoglycerate mutase: gpmA (OK021_29805).
* Ammonia <=> L-Glutamine. L-Glutamine + H2O <=> L-Glutamate + Ammonia (R00256, EC 6.3.5.5). Catalysed by carbamoyl-phosphate synthase large subunit: carB; carbamoyl-phosphate synthase small subunit: carA.
* L-Proline <=> (S)-1-Pyrroline-5-carboxylate. L-Proline + Quinone <=> (S)-1-Pyrroline-5-carboxylate + Hydroquinone (R01253, EC 1.5.5.2). Catalysed by RHH-type transcriptional regulator, proline utilization regulon repressor / proline dehydrogenase / delta 1-pyrroline-5-carboxylate dehydrogenase: putA (OK021_09280).
* ATP + Glycerol <=> ADP + sn-Glycerol 3-phosphate (R00847, EC 2.7.1.30). Catalysed by glycerol kinase: glpK (OK021_03365).
* Phosphatidylserine <=> Phosphatidylethanolamine. Phosphatidylserine <=> Phosphatidylethanolamine + CO2 (R02055, EC 4.1.1.65). Catalysed by phosphatidylserine decarboxylase: asd (OK021_16475).
* ADP <=> ATP. ATP + NDP <=> ADP + Nucleoside triphosphate (R00331, EC 2.7.4.6). Catalysed by nucleoside-diphosphate kinase: ndk (OK021_14490).
* N-Acetyl-L-glutamate 5-semialdehyde <=> N-Acetyl-L-glutamate 5-phosphate. N-Acetyl-L-glutamate 5-semialdehyde + Orthophosphate + NADP+ <=> N-Acetyl-L-glutamate 5-phosphate + NADPH + H+ (R03443, EC 1.2.1.38). Catalysed by N-acetyl-gamma-glutamyl-phosphate reductase: argC (OK021_04115).
* D-Glyceraldehyde 3-phosphate <=> Glycerone phosphate (R01015, EC 5.3.1.1). Catalysed by triosephosphate isomerase (TIM): tpiA (OK021_13495).
* D-Glyceraldehyde 3-phosphate <=> 3-Phospho-D-glyceroyl phosphate. D-Glyceraldehyde 3-phosphate + Orthophosphate + NAD+ <=> 3-Phospho-D-glyceroyl phosphate + NADH + H+ (R01061, EC 1.2.1.12). Catalysed by glyceraldehyde 3-phosphate dehydrogenase (phosphorylating): gap (OK021_03810).
* D-Ribose 5-phosphate <=> D-Ribulose 5-phosphate (R01056, EC 5.3.1.6). Catalysed by ribose 5-phosphate isomerase A: rpiA (OK021_19405).
* 2-Oxoadipate <=> Glutaryl-CoA. 2-Oxoadipate + CoA + NAD+ <=> Glutaryl-CoA + CO2 + NADH + H+ (R01933, EC 1.2.1.-). Catalysed by dihydrolipoyl dehydrogenase: lpdA; 2-oxoglutarate dehydrogenase E2 component (dihydrolipoamide succinyltransferase): odhB.
* D-Gluconic acid <=> 6-Phospho-D-gluconate. ATP + D-Gluconic acid <=> ADP + 6-Phospho-D-gluconate (R01737, EC 2.7.1.12). Catalysed by gluconokinase: OK021_20410.
* Succinate <=> Succinyl-CoA. ATP + Succinate + CoA <=> ADP + Orthophosphate + Succinyl-CoA (R00405, EC 6.2.1.5). Catalysed by succinyl-CoA synthetase alpha subunit: sucD (OK021_04125); succinyl-CoA synthetase beta subunit: sucC (OK021_04120).
* IMP <=> 1-(5'-Phosphoribosyl)-5-formamido-4-imidazolecarboxamide. IMP + H2O <=> 1-(5'-Phosphoribosyl)-5-formamido-4-imidazolecarboxamide (R01127, EC 3.5.4.10). Catalysed by phosphoribosylaminoimidazolecarboxamide formyltransferase / IMP cyclohydrolase: purH (OK021_00330).
* Xanthosine 5'-phosphate <=> Xanthosine. Xanthosine 5'-phosphate + H2O <=> Xanthosine + Orthophosphate (R02719, EC 3.1.3.5). Catalysed by 5'/3'-nucleotidase: surE (OK021_14460).
* Sulfate <=> Adenylyl sulfate. ATP + Sulfate <=> Diphosphate + Adenylyl sulfate (R00529, EC 2.7.7.4). Catalysed by sulfate adenylyltransferase subunit 2: cysD (OK021_16500).
* 5-Phosphoribosylamine <=> 5-Phospho-alpha-D-ribose 1-diphosphate. 5-Phosphoribosylamine + Diphosphate + L-Glutamate <=> L-Glutamine + 5-Phospho-alpha-D-ribose 1-diphosphate + H2O (R01072, EC 2.4.2.14). Catalysed by amidophosphoribosyltransferase: purF (OK021_15810).
* Butanoyl-CoA <=> Crotonoyl-CoA. Butanoyl-CoA + FAD <=> FADH2 + Crotonoyl-CoA (R01175, EC 1.3.8.7). Catalysed by acyl-CoA dehydrogenase: OK021_20850.
* (S)-2-Methylbutanoyl-CoA <=> 2-Methylbut-2-enoyl-CoA. (S)-2-Methylbutanoyl-CoA + Acceptor <=> 2-Methylbut-2-enoyl-CoA + Reduced acceptor (R03172, EC 1.3.8.7). Catalysed by acyl-CoA dehydrogenase: OK021_20850.
* 5'-Phosphoribosyl-N-formylglycinamide <=> 2-(Formamido)-N1-(5'-phosphoribosyl)acetamidine. ATP + 5'-Phosphoribosyl-N-formylglycinamide + L-Glutamine + H2O <=> ADP + Orthophosphate + 2-(Formamido)-N1-(5'-phosphoribosyl)acetamidine + L-Glutamate (R04463, EC 6.3.5.3). Catalysed by phosphoribosylformylglycinamidine synthase: purL (OK021_15375).
* 2-(Formamido)-N1-(5'-phosphoribosyl)acetamidine <=> Aminoimidazole ribotide. ATP + 2-(Formamido)-N1-(5'-phosphoribosyl)acetamidine <=> ADP + Orthophosphate + Aminoimidazole ribotide (R04208, EC 6.3.3.1). Catalysed by phosphoribosylformylglycinamidine cyclo-ligase: purM (OK021_27665).
* 1-(5'-Phosphoribosyl)-5-amino-4-(N-succinocarboxamide)-imidazole <=> 1-(5'-Phosphoribosyl)-5-amino-4-imidazolecarboxamide. 1-(5'-Phosphoribosyl)-5-amino-4-(N-succinocarboxamide)-imidazole <=> Fumarate + 1-(5'-Phosphoribosyl)-5-amino-4-imidazolecarboxamide (R04559, EC 4.3.2.2). Catalysed by adenylosuccinate lyase: purB (OK021_04205).
* 1-(5'-Phosphoribosyl)-5-amino-4-imidazolecarboxamide <=> 1-(5'-Phosphoribosyl)-5-formamido-4-imidazolecarboxamide. 10-Formyltetrahydrofolate + 1-(5'-Phosphoribosyl)-5-amino-4-imidazolecarboxamide <=> Tetrahydrofolate + 1-(5'-Phosphoribosyl)-5-formamido-4-imidazolecarboxamide (R04560, EC 2.1.2.3). Catalysed by phosphoribosylaminoimidazolecarboxamide formyltransferase / IMP cyclohydrolase: purH.
* 2-Octaprenyl-3-methyl-5-hydroxy-6-methoxy-1,4-benzoquinone <=> Ubiquinone-8. 2-Octaprenyl-3-methyl-5-hydroxy-6-methoxy-1,4-benzoquinone + S-Adenosyl-L-methionine <=> Ubiquinone-8 + S-Adenosyl-L-homocysteine (R05614, EC 2.1.1.64). Catalysed by 2-polyprenyl-6-hydroxyphenyl methylase / 3-demethylubiquinone-9 3-methyltransferase: ubiG.
* Enzyme N6-(dihydrolipoyl)lysine + NAD+ <=> Enzyme N6-(lipoyl)lysine + NADH + H+ (R07618, EC 1.8.1.4). Catalysed by dihydrolipoyl dehydrogenase: lpdA.

Modules complete in this genome:
* Cysteine biosynthesis, serine => cysteine (M00021)
* Histidine biosynthesis, PRPP => histidine (M00026)
* Glyoxylate cycle (M00012)
